Phenylalanine, tyrosine and tryptophan biosynthesis - Coxiella burnetii RSA 493
KEGG pathway cbu00400
Organism: Coxiella burnetii RSA 493 (Prokaryotes > Bacteria > other Gammaproteobacteria > Coxiella)
Projected from a reference pathway through KEGG orthologs, so not all of it need apply to this organism.
Class: Metabolism > Amino acid metabolism

Shikimate pathway, phosphoenolpyruvate + erythrose-4P => chorismate (module M00022, complete in this genome):
1) Phosphoenolpyruvate + D-Erythrose 4-phosphate => 2-Dehydro-3-deoxy-D-arabino-heptonate 7-phosphate. Phosphoenolpyruvate + D-Erythrose 4-phosphate + H2O <=> 2-Dehydro-3-deoxy-D-arabino-heptonate 7-phosphate + Orthophosphate (R01826, EC 2.5.1.54). Catalysed by 3-deoxy-7-phosphoheptulonate synthase: CBU_0982.
2) 2-Dehydro-3-deoxy-D-arabino-heptonate 7-phosphate => 3-Dehydroquinate. 2-Dehydro-3-deoxy-D-arabino-heptonate 7-phosphate <=> 3-Dehydroquinate + Orthophosphate (R03083, EC 4.2.3.4). Catalysed by 3-dehydroquinate synthase: aroB (CBU_1893).
3) 3-Dehydroquinate <=> 3-Dehydroshikimate. 3-Dehydroquinate <=> 3-Dehydroshikimate + H2O (R03084, EC 4.2.1.10). Catalysed by 3-dehydroquinate dehydratase I: aroD (CBU_2075).
4) 3-Dehydroshikimate <=> Shikimate. Shikimate + NADP+ <=> 3-Dehydroshikimate + NADPH + H+ (R02413, EC 1.1.1.25). Catalysed by shikimate dehydrogenase: aroE (CBU_0010).
5) Shikimate => Shikimate 3-phosphate. ATP + Shikimate <=> ADP + Shikimate 3-phosphate (R02412, EC 2.7.1.71). Catalysed by shikimate kinase: aroK (CBU_1892).
6) Shikimate 3-phosphate <=> 5-O-(1-Carboxyvinyl)-3-phosphoshikimate. Phosphoenolpyruvate + Shikimate 3-phosphate <=> Orthophosphate + 5-O-(1-Carboxyvinyl)-3-phosphoshikimate (R03460, EC 2.5.1.19). Catalysed by 3-phosphoshikimate 1-carboxyvinyltransferase: aroA (CBU_0526).
7) 5-O-(1-Carboxyvinyl)-3-phosphoshikimate => Chorismate. 5-O-(1-Carboxyvinyl)-3-phosphoshikimate <=> Chorismate + Orthophosphate (R01714, EC 4.2.3.5). Catalysed by chorismate synthase: aroC (CBU_0874).

Tryptophan biosynthesis, chorismate => tryptophan (module M00023, partly present):
1) Chorismate => Anthranilate. Chorismate + Ammonia <=> Anthranilate + Pyruvate + H2O (R00985, EC 4.1.3.27). Catalysed by anthranilate synthase component I: trpE (CBU_1152). Alternatively: Chorismate + L-Glutamine <=> Anthranilate + Pyruvate + L-Glutamate (R00986, EC 4.1.3.27). Catalysed by anthranilate synthase component I: trpE.
2) Anthranilate <=> N-(5-Phospho-D-ribosyl)anthranilate. Reaction R01073. No gene is listed for this step.
3) N-(5-Phospho-D-ribosyl)anthranilate <=> 1-(2-Carboxyphenylamino)-1-deoxy-D-ribulose 5-phosphate (R03509, EC 5.3.1.24). Catalysed by phosphoribosylanthranilate isomerase: trpBF (CBU_1155).
4) 1-(2-Carboxyphenylamino)-1-deoxy-D-ribulose 5-phosphate <=> Indoleglycerol phosphate. 1-(2-Carboxyphenylamino)-1-deoxy-D-ribulose 5-phosphate <=> Indoleglycerol phosphate + CO2 + H2O (R03508, EC 4.1.1.48). Catalysed by indole-3-glycerol phosphate synthase: trpC (CBU_1154).
5) Indoleglycerol phosphate <=> L-Tryptophan. L-Serine + Indoleglycerol phosphate <=> L-Tryptophan + D-Glyceraldehyde 3-phosphate + H2O (R02722, EC 4.2.1.20). Catalysed by tryptophan synthase alpha chain: trpA (CBU_1156); tryptophan synthase beta chain: trpBF.

Further reactions:
  Phenylpyruvate <=> L-Phenylalanine. L-Phenylalanine + 2-Oxoglutarate <=> Phenylpyruvate + L-Glutamate (R00694, EC 2.6.1.1). Catalysed by aspartate aminotransferase: aspB (CBU_0517).
  3-(4-Hydroxyphenyl)pyruvate <=> L-Tyrosine. L-Tyrosine + 2-Oxoglutarate <=> 3-(4-Hydroxyphenyl)pyruvate + L-Glutamate (R00734, EC 2.6.1.1). Catalysed by aspartate aminotransferase: aspB.
  Indoleglycerol phosphate <=> Indole. Indoleglycerol phosphate <=> Indole + D-Glyceraldehyde 3-phosphate (R02340, EC 4.2.1.20). Catalysed by tryptophan synthase alpha chain: trpA; tryptophan synthase beta chain: trpBF.
  Indole => L-Tryptophan. L-Serine + Indole <=> L-Tryptophan + H2O (R00674, EC 4.2.1.20). Catalysed by tryptophan synthase alpha chain: trpA; tryptophan synthase beta chain: trpBF.

Modules complete in this genome:
  Shikimate pathway, phosphoenolpyruvate + erythrose-4P => chorismate (M00022)
